Arabidopsis (sysbiolux/ISB705MetabolicNetworkModeling): Phenylpropanoid biosynthesis
Organism: Arabidopsis thaliana
38 reactions and 106 genes.
The model file names no subsystems; reactions are grouped by the subsystem or pathway that their identifiers have in BiGG, VMH, KEGG or MetaCyc, so a group may be only a fragment of its pathway.

- H+ + NADPH + p-Coumaroyl-CoA -> CoA + NADP+ + 4-Hydroxycinnamyl aldehyde in the cytoplasm. 4-Hydroxycinnamyl aldehyde:NADP+ oxidoreductase, encoded by CCR1 or CCR2.
- H+ + NADPH + 4-Hydroxycinnamyl aldehyde -> NADP+ + 4-Coumaryl alcohol in the cytoplasm. 4-coumaryl alcohol:NADP+ oxidoreductase, encoded by ATCAD4 or CAD5.
- H+ + UDP + 4-Hydroxycinnamyl alcohol 4-D-glucoside <-> UDP-glucose + 4-Coumaryl alcohol in the cytoplasm. UDPglucose:coniferyl-alcohol 4'-beta-D-glucosyltransferase, encoded by UGT72E1.
- UDP-glucose + Sinapate <-> UDP + 1-O-Sinapoyl-beta-D-glucose in the cytoplasm. UDPglucose:sinapate D-glucosyltransferase, encoded by UGT84A2.
- Choline + 1-O-Sinapoyl-beta-D-glucose -> D-Glucose + Sinapoylcholine in the cytoplasm. 1-O-(4-Hydroxy-3,5-dimethoxycinnamoyl)-beta-D-glucose:choline, encoded by SCPL19.
- D-Glucose + Sinapoyl malate -> 1-O-Sinapoyl-beta-D-glucose + (S)-Malate in the cytoplasm. 1-O-Sinapoyl-beta-D-glucose:(S)-malate O-sinapoyltransferase, encoded by SNG1.
- D-Glucose + cis-2-Hydroxycinnamate -> H2O + cis-beta-D-Glucosyl-2-hydroxycinnamate in the cytoplasm. beta-D-Glucosyl-2-coumarinate glucohydrolase, encoded by BXL2 or (BGLU40 or BGLU15 or BGLU17 or BGLU44 or BGLU12 or BGLU13) or (AT3G47000 or AT3G47050).
- H+ + UDP + Coniferin <-> UDP-glucose + Coniferyl alcohol in the cytoplasm. UDPglucose:coniferyl-alcohol 4'-beta-D-glucosyltransferase, encoded by UGT72E1.
- H+ + UDP + Syringin <-> UDP-glucose + Sinapyl alcohol in the cytoplasm. UDPglucose:coniferyl-alcohol 4'-beta-D-glucosyltransferase, encoded by UGT72E1.
- Sinapyl alcohol -> Lignin in the cytoplasm. Donor:hydrogen-peroxide oxidoreductase, encoded by RCI3 or PER4 or AT1G14550 or AT1G24110 or AT1G30870 or AT1G34510 or AT1G44970 or AT1G49570 or AT1G68850 or AT1G71695 or AT2G18140 or AT2G18150 or AT2G18980 or AT2G22420 or AT2G24800 or AT2G34060 or AT2G37130 or AT2G38380 or AT2G38390 or AT2G39040 or AT2G41480 or AT2G43480 or AT3G01190 or AT3G03670 or AT3G17070 or AT3G21770 or AT3G28200 or PRXCA or PRXCB or AT3G49960 or Prx37 or AT4G08780 or AT4G11290 or AT4G16270 or AT4G17690 or PRXR1 or AT4G26010 or AT4G30170 or AT4G31760 or AT4G33420 or AT4G36430 or AT4G37520 or AT4G37530 or PRX52 or PA2 or AT5G06730 or AT5G14130 or AT5G15180 or AT5G17820 or AT5G19880 or AT5G19890 or RHS18 or AT5G24070 or AT5G40150 or PER64 or AT5G47000 or AT5G51890 or AT5G58390 or AT5G58400 or AT5G64100 or AT5G64110 or AT5G64120 or AT5G66390 or RHS19.
- H+ + NADPH + Coniferyl aldehyde <-> NADP+ + Coniferyl alcohol in the cytoplasm. coniferyl alcohol:NADP+ oxidoreductase, no gene assigned.
- Coniferyl alcohol -> Lignin in the cytoplasm. Prostaglandin F2alpha:NADP+ oxidoreductase, encoded by RCI3 or PER4 or AT1G14550 or AT1G24110 or AT1G30870 or AT1G34510 or AT1G44970 or AT1G49570 or AT1G68850 or AT1G71695 or AT2G18140 or AT2G18150 or AT2G18980 or AT2G22420 or AT2G24800 or AT2G34060 or AT2G37130 or AT2G38380 or AT2G38390 or AT2G39040 or AT2G41480 or AT2G43480 or AT3G01190 or AT3G03670 or AT3G17070 or AT3G21770 or AT3G28200 or PRXCA or PRXCB or AT3G49960 or Prx37 or AT4G08780 or AT4G11290 or AT4G16270 or AT4G17690 or PRXR1 or AT4G26010 or AT4G30170 or AT4G31760 or AT4G33420 or AT4G36430 or AT4G37520 or AT4G37530 or PRX52 or PA2 or AT5G06730 or AT5G14130 or AT5G15180 or AT5G17820 or AT5G19880 or AT5G19890 or RHS18 or AT5G24070 or AT5G40150 or PER64 or AT5G47000 or AT5G51890 or AT5G58390 or AT5G58400 or AT5G64100 or AT5G64110 or AT5G64120 or AT5G66390 or RHS19.
- 4-Coumaryl alcohol -> Lignin in the cytoplasm. Donor:hydrogen-peroxide oxidoreductase, encoded by RCI3 or PER4 or AT1G14550 or AT1G24110 or AT1G30870 or AT1G34510 or AT1G44970 or AT1G49570 or AT1G68850 or AT1G71695 or AT2G18140 or AT2G18150 or AT2G18980 or AT2G22420 or AT2G24800 or AT2G34060 or AT2G37130 or AT2G38380 or AT2G38390 or AT2G39040 or AT2G41480 or AT2G43480 or AT3G01190 or AT3G03670 or AT3G17070 or AT3G21770 or AT3G28200 or PRXCA or PRXCB or AT3G49960 or Prx37 or AT4G08780 or AT4G11290 or AT4G16270 or AT4G17690 or PRXR1 or AT4G26010 or AT4G30170 or AT4G31760 or AT4G33420 or AT4G36430 or AT4G37520 or AT4G37530 or PRX52 or PA2 or AT5G06730 or AT5G14130 or AT5G15180 or AT5G17820 or AT5G19880 or AT5G19890 or RHS18 or AT5G24070 or AT5G40150 or PER64 or AT5G47000 or AT5G51890 or AT5G58390 or AT5G58400 or AT5G64100 or AT5G64110 or AT5G64120 or AT5G66390 or RHS19.
- H+ + NADPH + Feruloyl-CoA -> CoA + NADP+ + Coniferyl aldehyde in the cytoplasm. Coniferyl aldehyde:NADP+ oxidoreductase (CoA-feruloylating), encoded by CCR1 or CCR2.
- H+ + Oxygen + NADPH + Coniferyl aldehyde -> H2O + NADP+ + 5-Hydroxyconiferaldehyde in the cytoplasm. L-asparagine hydro-lyase (3-cyanoalanine-forming), no gene assigned.
- CoA + NADP+ + 5-Hydroxyconiferaldehyde <-> H+ + NADPH + 5-Hydroxyferuloyl-CoA in the cytoplasm. cinnamaldehyde:NADP+ oxidoreductase (CoA-cinnamoylating), encoded by CCR1.
- S-Adenosyl-L-methionine + 5-Hydroxyconiferaldehyde -> S-Adenosyl-L-homocysteine + Sinapoyl aldehyde in the cytoplasm. S-adenosyl-L-methionine:3,4-dihydroxy-trans-cinnamate, encoded by NP_200227.
- H+ + S-Adenosyl-L-homocysteine + Sinapate -> S-Adenosyl-L-methionine + 5-Hydroxyferulate in the cytoplasm. S-Adenosyl-L-methionine:3,4-dihydroxy-trans-cinnamate, no gene assigned.
- S-Adenosyl-L-methionine + N1,N5,N10-Tri-(hydroxyferuloyl)-spermidine <-> S-Adenosyl-L-homocysteine + N1,N5-Tri-di(hydroxyferuloyl)-N10-sinapoyl-spermidine in the cytoplasm. pheophorbide-a hydrolase, encoded by MENG.
- H+ + S-Adenosyl-L-homocysteine + Ferulate -> S-Adenosyl-L-methionine + Caffeate in the cytoplasm. S-Adenosyl-L-methionine:3,4-dihydroxy-trans-cinnamate, no gene assigned.
- S-Adenosyl-L-methionine + Caffeic aldehyde -> S-Adenosyl-L-homocysteine + Coniferyl aldehyde in the cytoplasm. caffeic aldehyde:3,4-dihydroxy-trans-cinnamate 3-O-methyltransferase, encoded by AAM67233.
- CO2 + 3,4-Dihydroxystyrene <-> H+ + Caffeate in the cytoplasm. S-Adenosyl-L-methionine:3,4-dihydroxy-trans-cinnamate, encoded by AT4G09520.
- Caffeate -> 4-Coumarate in the cytoplasm. p-coumarate 3-hydroxylase, encoded by CYP98A8 or CYP98A9 or CYP98A3.
- ATP + CoA + Caffeate -> AMP + Diphosphate + Caffeoyl-CoA in the cytoplasm. Caffeate:CoA ligase (AMP-forming);, encoded by AT1G20480 or 4CL1 or ACOS5 or 4CL3 or 4CL5 or 4CL2 or AT4G05160.
- H+ + NADPH + Caffeoyl-CoA <-> CoA + NADP+ + Caffeic aldehyde in the cytoplasm. Caffeic aldehyde:NADP+ oxidoreductase (CoA-caffeoylating), encoded by CCR1.
- H+ + NADPH + Sinapoyl aldehyde -> NADP+ + Sinapyl alcohol in the cytoplasm. Sinapyl alcohol:NADP+ oxidoreductase, encoded by ATCAD4 or CAD5.
- H+ + AMP + Diphosphate + Feruloyl-CoA -> ATP + CoA + Ferulate in the cytoplasm. Ferulate:CoA ligase (AMP-forming), encoded by (AT1G20480 and ACOS5) or 4CL1 or 4CL3 or 4CL5 or 4CL2 or AT4G05160.
- H+ + Oxygen + NADPH + Ferulate -> H2O + NADP+ + 5-Hydroxyferulate in the cytoplasm. 4-coumaryl alcohol:NADP+ oxidoreductase, encoded by CYP98A8 or CYP98A9 or CYP98A3 or AT3G24200 or DWF4 or BETA-OHASE 1 or BETA-OHASE 2 or FAH1 or CYP84A4.
- H+ + NADPH + Sinapoyl-CoA -> CoA + NADP+ + Sinapoyl aldehyde in the cytoplasm. sinapoyl aldehyde:NADP+ oxidoreductase (CoA-sinapoylating), encoded by CCR1 or CCR2.
- H+ + AMP + Diphosphate + Sinapoyl-CoA -> ATP + CoA + Sinapate in the cytoplasm. Sinapate:CoA ligase (AMP-forming), encoded by (AT1G20480 and ACOS5) or 4CL1 or 4CL3 or 4CL5 or 4CL2 or AT4G05160.
- 2 H+ + NADH + Sinapate -> H2O + NAD+ + Sinapoyl aldehyde in the cytoplasm. sinapoyl aldehyde:NAD oxidoreductase, encoded by ALDH2C4.
- 2 H+ + NADPH + Sinapate -> H2O + NADP+ + Sinapoyl aldehyde in the cytoplasm. sinapoyl aldehyde:NADP oxidoreductase, encoded by ALDH2C4.
- CO2 + 4-Hydroxystyrene -> H+ + 4-Coumarate in the cytoplasm. phenylacrylic acid decarboxylase, encoded by AT4G09520.
- trans-beta-D-Glucosyl-2-hydroxycinnamate -> cis-beta-D-Glucosyl-2-hydroxycinnamate in the cytoplasm. (S)-2-Aceto-2-hydroxybutanoate pyruvate-lyase (carboxylating), no gene assigned.
- H2O + NADP+ + p-Coumaroyl-CoA <-> H+ + Oxygen + NADPH + Cinnamoyl-CoA in the cytoplasm. trans-cinnamate,NADPH:oxygen oxidoreductase (4-hydroxylating), encoded by C4H.
- H+ + AMP + Diphosphate + Cinnamoyl-CoA -> ATP + CoA + trans-Cinnamate in the cytoplasm. trans-Cinnamate:CoA ligase (AMP-forming), encoded by (AT1G20480 and ACOS5) or 4CL1 or 4CL3 or 4CL5 or 4CL2 or AT4G05160.
- H+ + NADPH + Cinnamoyl-CoA <-> CoA + NADP+ + Cinnamaldehyde in the cytoplasm. cinnamaldehyde:NADP+ oxidoreductase (CoA-cinnamoylating), encoded by CCR1.
- 5-Hydroxyconiferyl alcohol -> 5-Hydroxy-guaiacyl lignin in the cytoplasm. donor:hydrogen-peroxide oxidoreductase, encoded by (RCI3 or PER4 or AT1G14550 or AT1G24110 or AT1G30870 or AT1G34510 or AT1G44970 or AT1G49570 or AT1G68850 or AT1G71695 or AT2G18140 or AT2G18150 or AT2G18980 or AT2G22420 or AT2G24800 or AT2G34060 or AT2G37130 or AT2G38380 or AT2G38390 or AT2G39040 or AT2G41480 or AT2G43480 or AT3G01190 or AT3G03670 or AT3G17070 or AT3G21770 or AT3G28200 or PRXCA or PRXCB or AT3G49960 or Prx37 or AT4G08780 or AT4G11290 or AT4G16270 or AT4G17690 or PRXR1 or AT4G26010 or AT4G30170 or AT4G31760 or AT4G33420 or AT4G36430 or AT4G37520 or AT4G37530 or PRX52 or PA2 or AT5G06730 or AT5G14130 or AT5G15180 or AT5G17820 or AT5G19880 or AT5G19890 or RHS18 or AT5G24070 or AT5G40150 or PER64 or AT5G47000 or AT5G51890 or AT5G58390 or AT5G58400 or AT5G64100 or AT5G64110 or AT5G64120 or AT5G66390 or RHS19) or (CAT3 or CAT1 or CAT2).